One subsystem of Rhizobium leguminosarum 3841 bacteroid (CarolinSchulte/bacteroid-metabolism), a genome-scale metabolic model of Rhizobium leguminosarum: 11 reactions and 16 genes.

- 2 H2O2 => 2 H2O + O2 in the cytosol_0. catalase (EC 1.11.1.6), encoded by RL_RS10495 or RL_RS34740. KatG detected in bacteroid proteome
- NAD + NADPH <=> NADH + NADP in the cytosol_0. NADPH-NAD-transhydrogenase (EC 1.6.1.1), encoded by (RL_RS21330 and RL_RS21325 and RL_RS21320) or RL_RS10725 or (RL_RS25375 and RL_RS25380).
- H+ + H2CO3 <=> H2O + CO2 in the cytosol_0. Carbonic acid hydro-lyase (EC 4.2.1.1), encoded by RL_RS24275. CynT dentified in bacteroid proteome
- H2O + NAD + Acetaldehyde => NADH + Acetate + 2 H+ in the cytosol_0. Acetaldehyde:NAD+ oxidoreductase (EC 1.2.1.3), encoded by RL_RS28630. Gene essential for bacteroids according to Wheatley et al. (submitted); RL_RS30640 and RL_RS30535 annotated with the same function, but not essential according to gene essentiality data
- ATP + Acetate + H+ => PPi + Acetyl adenylate in the cytosol_0. acetyl-CoA ligase - reaction 1 (EC 6.2.1.1), encoded by RL_RS27985 or RL_RS25385 or RL_RS04025. acsA3 4-fold up-regulated in bacteroids
- CoA + Acetyl adenylate <=> AMP + Acetyl-CoA + H+ in the cytosol_0. acetyl-CoA ligase - reaction 2 (EC 6.2.1.1), encoded by RL_RS27985 or RL_RS25385 or RL_RS04025. acsA3 4-fold up-regulated in bacteroids
- ATP + CoA + Acetate => PPi + AMP + Acetyl-CoA in the cytosol_0. acetyl-CoA synthetase (EC 6.2.1.1), encoded by RL_RS27985 or RL_RS25385 or RL_RS04025. acsA3 4-fold up-regulated in transcriptome
- H2O + (R)-S-Lactoylglutathione => GSH + H+ + D-Lactate in the cytosol_0. S-(2-Hydroxyacyl)glutathione hydrolase (EC 3.1.2.6), encoded by RL_RS22380. Abundance of GloB 2-fold increased in bacteroid proteome
- (R)-S-Lactoylglutathione <=> GSH + 2-Oxopropanal in the cytosol_0. S-lactoylglutathione-methylglyoxal lyase isomerizing (EC 4.4.1.5), encoded by RL_RS10915. Detected in bacteroid proteome
- 2 Cytochrome c3+ + D-Lactate <=> Pyruvate + 2 H+ + 2 Cytochrome c2+ in the cytosol_0. (R)-Lactate:ferricytochrome-c 2-oxidoreductase (EC 1.1.2.4), encoded by RL_RS04995. Gene essential for growth on minimal media according to Wheatley et al. 2017
- H2O + ATP => ADP + Phosphate + H+ in the cytosol_0. non-growth associated maintenance reaction (EC 3.6.1.15), no gene assigned.

Subsystem: Other